Transport, Outer Membrane Porin in Escherichia coli str. K-12 substr. MG1655 (part 2 of 2)
Subsystem of model_glucose_xylose (bioasp/seed2lp), a genome-scale metabolic model of Escherichia coli str. K-12 substr. MG1655. It holds 270 reactions and 7 genes.
The model file names no subsystems; reactions are grouped by the subsystem or pathway that their identifiers have in BiGG, VMH, KEGG or MetaCyc, so a group may be only a fragment of its pathway.

135. D-glycerate transport via diffusion (extracellular to periplasm) (GLYCAtex)
   (R)-Glycerate [extracellular space] <=> (R)-Glycerate [periplasm]
   Genes: phoE or ompF or ompN or ompC
   MetaNetX MNXR100323

136. GTP transport via diffusion (extracellular to periplasm) (GTPtex)
   GTP [extracellular space] <=> GTP [periplasm]
   Genes: phoE or ompF or ompN or ompC
   MetaNetX MNXR100462

137. Hydrogen peroxide transport via diffusion (external) (H2O2tex)
   Hydrogen peroxide [extracellular space] <=> Hydrogen peroxide [periplasm]
   Genes: phoE or ompF or ompN or ompC
   MetaNetX MNXR98640

138. H2O transport via diffusion (extracellular to periplasm) (H2Otex)
   H2O [extracellular space] <=> H2O [periplasm]
   Genes: ompA or ompL or ompC or phoE or ompG or ompN or ompF (can also be spontaneous)
   Rhea 29668, 29669; MetaNetX MNXR98641

139. Glycolate transport via diffusion (extracellular to periplasm) (GLYCLTtex)
   Glycolate [extracellular space] <=> Glycolate [periplasm]
   Genes: phoE or ompF or ompN or ompC
   Rhea 29448, 29450; MetaNetX MNXR100333

140. Glycerol transport via diffusion (extracellular to periplasm) (GLYCtex)
   Glycerol [extracellular space] <=> Glycerol [periplasm]
   Genes: phoE or ompF or ompN or ompC
   Rhea 29676, 29678; MetaNetX MNXR100343

141. H2s transport via diffusion (extracellular to periplasm) (H2Stex)
   Hydrogen sulfide [extracellular space] <=> Hydrogen sulfide [periplasm]
   Genes: phoE or ompF or ompN or ompC
   MetaNetX MNXR100494

142. Hydrogen transport via diffusion (extracellular to periplasm) (H2tex)
   Hydrogen [extracellular space] <=> Hydrogen [periplasm]
   Genes: phoE or ompF or ompN or ompC
   MetaNetX MNXR100495

143. 3-hydroxycinnamic acid transport via diffusion (extracellular to periplasm) (HCINNMtex)
   3-hydroxycinnamic acid [extracellular space] <=> 3-hydroxycinnamic acid [periplasm]
   Genes: phoE or ompF or ompN or ompC
   MetaNetX MNXR100571

144. Glycine transport via diffusion (extracellular to periplasm) (GLYtex)
   Glycine [extracellular space] <=> Glycine [periplasm]
   Genes: phoE or ompF or ompN or ompC
   MetaNetX MNXR100371

145. GMP transport via diffusion (extracellular to periplasm) (GMPtex)
   GMP [extracellular space] <=> GMP [periplasm]
   Genes: ompN or ompC or phoE or ompF
   MetaNetX MNXR100386

146. Mercury (Hg+2) transport via diffusion (extracellular to periplasm) (HG2tex)
   Mercury charged 2 [extracellular space] <=> Mercury charged 2 [periplasm]
   Genes: phoE or ompF or ompN or ompC
   Rhea 32815, 32817; MetaNetX MNXR100625

147. L-histidine transport via diffusion (extracellular to periplasm) (HIStex)
   L-Histidine [extracellular space] <=> L-Histidine [periplasm]
   Genes: phoE or ompF or ompN or ompC
   MetaNetX MNXR100649

148. L-homoserine transport via diffusion (extracellular to periplasm) (HOMtex)
   L-Homoserine [extracellular space] <=> L-Homoserine [periplasm]
   Genes: phoE or ompF or ompN or ompC
   MetaNetX MNXR100678

149. Guanosine transport via diffusion (extracellular to periplasm) (GSNtex)
   Guanosine [extracellular space] <=> Guanosine [periplasm]
   Genes: phoE or ompF or ompN or ompC
   MetaNetX MNXR100433

150. Glutathione (ox) transport via diffusion (extracellular to periplasm) (GTHOXtex)
   Oxidized glutathione [extracellular space] <=> Oxidized glutathione [periplasm]
   Genes: phoE or ompF or ompN or ompC
   MetaNetX MNXR100443

151. 3-(3-hydroxyphenyl)propionate transport via diffusion (extracellular to periplasm) (HPPPNtex)
   3-(3-hydroxy-phenyl)propionate [extracellular space] <=> 3-(3-hydroxy-phenyl)propionate [periplasm]
   Genes: ompF or ompN or ompC or phoE
   MetaNetX MNXR100697

152. Glutathione transport via diffusion (extracellular to periplasm) (GTHRDtex)
   Reduced glutathione [extracellular space] <=> Reduced glutathione [periplasm]
   Genes: phoE or ompF or ompN or ompC
   MetaNetX MNXR100449

153. Hexanoate transport via diffusion (extracellular to periplasm) (HXAtex)
   Hexanoate (n-C6:0) [extracellular space] <=> Hexanoate (n-C6:0) [periplasm]
   Genes: ompC or phoE or ompF or ompN
   MetaNetX MNXR100750

154. Isethionate transport via diffusion (extracellular to periplasm) (ISETACtex)
   Isethionic acid [extracellular space] <=> Isethionic acid [periplasm]
   Genes: phoE or ompF or ompN or ompC
   MetaNetX MNXR100881

155. Hypoxanthine transport via diffusion (extracellular to periplasm) (HYXNtex)
   Hypoxanthine [extracellular space] <=> Hypoxanthine [periplasm]
   Genes: phoE or ompF or ompN or ompC
   MetaNetX MNXR100749

156. Proton transport via diffusion (extracellular to periplasm) (Htex)
   H+ [extracellular space] <=> H+ [periplasm]
   Genes: ompF or ompN or ompC or phoE
   Rhea 34980, 34981; MetaNetX MNXR100765

157. Potassium transport via diffusion (extracellular to periplasm) (Ktex)
   Potassium [extracellular space] <=> Potassium [periplasm]
   Genes: phoE or ompF or ompN or ompC
   Rhea 29463, 29464; MetaNetX MNXR100950

158. L-lactate transport via diffusion (extracellular to periplasm) (L_LACtex)
   L-Lactate [extracellular space] <=> L-Lactate [periplasm]
   Genes: ompF or ompN or ompC or phoE
   Rhea 34989, 34988; MetaNetX MNXR100999

159. L-alanyl-D-glutamate transport via diffusion (extracellular to periplasm) (LALADGLUtex)
   L-alanine-D-glutamate [extracellular space] <=> L-alanine-D-glutamate [periplasm]
   Genes: ompC or ompN or phoE or ompF
   Rhea 35127, 35128; MetaNetX MNXR101003

160. L-idonate transport via diffusion (extracellular to periplasm) (IDONtex)
   L-Idonate [extracellular space] <=> L-Idonate [periplasm]
   Genes: phoE or ompF or ompN or ompC
   MetaNetX MNXR100804

161. Lipoate transport via diffusion (extracellular to periplasm) (LIPOtex)
   Lipoate [extracellular space] <=> Lipoate [periplasm]
   Genes: ompN or ompC or ompF or phoE
   Rhea 29755, 29758; MetaNetX MNXR101092

162. L-alanyl-L-glutamate transport via diffusion (extracellular to periplasm) (LALALGLUtex)
   L-alanine-L-glutamate [extracellular space] <=> L-alanine-L-glutamate [periplasm]
   Genes: ompC or ompN or phoE or ompF
   Rhea 35136, 35137; MetaNetX MNXR101005

163. L-isoleucine transport via diffusion (extracellular to periplasm) (ILEtex)
   L-Isoleucine [extracellular space] <=> L-Isoleucine [periplasm]
   Genes: phoE or ompF or ompN or ompC
   MetaNetX MNXR100824

164. IMP transport via diffusion (extracellular to periplasm) (IMPtex)
   IMP [extracellular space] <=> IMP [periplasm]
   Genes: phoE or ompF or ompN or ompC
   MetaNetX MNXR100831

165. Indole transport via diffusion (extracellular to periplasm) (INDOLEtex)
   Indole [extracellular space] <=> Indole [periplasm]
   Genes: phoE or ompF or ompN or ompC
   MetaNetX MNXR100836

166. Inositol transport via diffusion (extracellular to periplasm) (INSTtex)
   Myo-Inositol [extracellular space] <=> Myo-Inositol [periplasm]
   Genes: phoE or ompF or ompN or ompC
   Rhea 32867, 32869; MetaNetX MNXR100848

167. Lactose transport via diffusion (extracellular to periplasm) (LCTStex)
   Lactose [extracellular space] <=> Lactose [periplasm]
   Genes: phoE or ompF or ompN or ompC
   MetaNetX MNXR101027

168. L-leucine transport via diffusion (extracellular to periplasm) (LEUtex)
   L-Leucine [extracellular space] <=> L-Leucine [periplasm]
   Genes: phoE or ompF or ompN or ompC
   MetaNetX MNXR101057

169. L-lysine transport via diffusion (extracellular to periplasm) (LYStex)
   L-Lysine [extracellular space] <=> L-Lysine [periplasm]
   Genes: phoE or ompF or ompN or ompC
   MetaNetX MNXR101269

170. L-Lyxose transport via diffusion (extracellular to periplasm) (LYXtex)
   L-Lyxose [extracellular space] <=> L-Lyxose [periplasm]
   Genes: phoE or ompF or ompN or ompC
   MetaNetX MNXR101272

171. D-Malate transport via diffusion (extracellular to periplasm) (MALDtex)
   D-Malate [extracellular space] <=> D-Malate [periplasm]
   Genes: ompC or ompN or phoE or ompF
   MetaNetX MNXR101341

172. Melibiose transport via diffusion (extracellular to periplasm) (MELIBtex)
   Melibiose [extracellular space] <=> Melibiose [periplasm]
   Genes: phoE or ompF or ompN or ompC
   MetaNetX MNXR138589

173. Methanol transport via diffusion (extracellular to periplasm) (MEOHtex)
   Methanol [extracellular space] <=> Methanol [periplasm]
   Genes: ompN or ompF or ompC or phoE
   Rhea 34873, 34872; MetaNetX MNXR101464

174. D-methionine transport via diffusion (extracellular to periplasm) (METDtex)
   D-Methionine [extracellular space] <=> D-Methionine [periplasm]
   Genes: phoE or ompF or ompN or ompC
   Rhea 34913, 34912; MetaNetX MNXR101473

175. L-methionine S-oxide diffusion (extracellular) (METSOX1tex)
   L-Methionine Sulfoxide [extracellular space] <=> L-Methionine Sulfoxide [periplasm]
   Genes: phoE or ompF or ompN or ompC
   MetaNetX MNXR101483

176. Malate transport via diffusion (extracellular to periplasm) (MALtex)
   L-Malate [extracellular space] <=> L-Malate [periplasm]
   Genes: phoE or ompF or ompN or ompC
   MetaNetX MNXR101367

177. L-methionine R-oxide diffusion (extracellular) (METSOX2tex)
   L-methionine-R-sulfoxide [extracellular space] <=> L-methionine-R-sulfoxide [periplasm]
   Genes: phoE or ompF or ompN or ompC
   MetaNetX MNXR138593

178. Mannose 6-phosphate transport via diffusion (extracellular to periplasm) (MAN6Ptex)
   D-Mannose 6-phosphate [extracellular space] <=> D-Mannose 6-phosphate [periplasm]
   Genes: phoE or ompF or ompN or ompC
   MetaNetX MNXR101385

179. 2-O-alpha-mannosyl-D-glycerate transport via diffusion (extracellular to periplasm) (MANGLYCtex)
   2(alpha-D-Mannosyl)-D-glycerate [extracellular space] <=> 2(alpha-D-Mannosyl)-D-glycerate [periplasm]
   Genes: phoE or ompF or ompN or ompC
   MetaNetX MNXR101395

180. L-methionine transport via diffusion (extracellular to periplasm) (METtex)
   L-Methionine [extracellular space] <=> L-Methionine [periplasm]
   Genes: phoE or ompF or ompN or ompC
   MetaNetX MNXR101493

181. D-mannose transport via diffusion (extracellular to periplasm) (MANtex)
   D-Mannose [extracellular space] <=> D-Mannose [periplasm]
   Genes: phoE or ompF or ompN or ompC
   MetaNetX MNXR101402

182. Magnesium (Mg+2) transport via diffusion (extracellular to periplasm) (MG2tex)
   Magnesium [extracellular space] <=> Magnesium [periplasm]
   Genes: phoE or ompF or ompN or ompC
   Rhea 29827, 29828; MetaNetX MNXR101507

183. Minocycline transport via diffusion (extracellular to periplasm) (MINCYCtex)
   Minocycline [extracellular space] <=> Minocycline [periplasm]
   Genes: ompN or ompC or ompF or phoE
   Rhea 35168, 35167; MetaNetX MNXR101582

184. S-methyl-L-methionine transport via diffusion (extracellular to periplasm) (MMETtex)
   S-Methyl-L-methionine [extracellular space] <=> S-Methyl-L-methionine [periplasm]
   Genes: phoE or ompF or ompN or ompC
   MetaNetX MNXR101659

185. Molybdate transport via diffusion (extracellular to periplasm) (MOBDtex)
   Molybdate [extracellular space] <=> Molybdate [periplasm]
   Genes: phoE or ompF or ompN or ompC
   Rhea 34909, 34907; MetaNetX MNXR101690

186. Mannitol transport via diffusion (extracellular to periplasm) (MNLtex)
   D-Mannitol [extracellular space] <=> D-Mannitol [periplasm]
   Genes: phoE or ompF or ompN or ompC
   MetaNetX MNXR101678

187. Manganese (Mn+2) transport via diffusion (extracellular to periplasm) (MNtex)
   Manganese [extracellular space] <=> Manganese [periplasm]
   Genes: phoE or ompF or ompN or ompC
   Rhea 28702, 28699; MetaNetX MNXR101670

188. Ammonia transport via diffusion (extracellular to periplasm) (NH4tex)
   Ammonium [extracellular space] <=> Ammonium [periplasm]
   Genes: phoE or ompF or ompN or ompC
   Rhea 28749, 28748; MetaNetX MNXR101950

189. Methanesulfonate transport via diffusion (extracellular to periplasm) (MSO3tex)
   Methanesulfonate [extracellular space] <=> Methanesulfonate [periplasm]
   Genes: phoE or ompF or ompN or ompC
   MetaNetX MNXR101742

190. Nitrious oxide transport via diffusion (extracellular to periplasm) (N2Otex)
   Nitrous oxide [extracellular space] <=> Nitrous oxide [periplasm]
   Genes: phoE or ompF or ompN or ompC
   MetaNetX MNXR101797

191. Nickel transport via diffusion (extracellular to periplasm) (NI2tex)
   Nickel [extracellular space] <=> Nickel [periplasm]
   Genes: phoE or ompF or ompN or ompC
   Rhea 29833, 29831; MetaNetX MNXR101958

192. Nicotinic acid transport via diffusion (extracellular to periplasm) (NACtex)
   Nicotinate [extracellular space] <=> Nicotinate [periplasm]
   Genes: phoE or ompF or ompN or ompC
   MetaNetX MNXR101808

193. NMN transport via diffusion (extracellular to periplasm) (NMNtex)
   NMN [extracellular space] <=> NMN [periplasm]
   Genes: phoE or ompF or ompN or ompC
   Rhea 28485, 28483; MetaNetX MNXR101972

194. Nitrite transport via diffusion (extracellular to periplasm) (NO2tex)
   Nitrite [extracellular space] <=> Nitrite [periplasm]
   Genes: phoE or ompF or ompN or ompC
   Rhea 28983, 28986; MetaNetX MNXR101912

195. Nitrate transport via diffusion (extracellular to periplasm) (NO3tex)
   Nitrate [extracellular space] <=> Nitrate [periplasm]
   Genes: ompN or phoE or ompF or ompC
   Rhea 34924, 34926; MetaNetX MNXR101992

196. Sodium transport via diffusion (extracellular to periplasm) (NAtex)
   Sodium [extracellular space] <=> Sodium [periplasm]
   Genes: phoE or ompF or ompN or ompC
   Rhea 34963, 34966; MetaNetX MNXR101804

197. Nitric oxide transport via diffusion (extracellular to periplasm) (NOtex)
   Nitric oxide [extracellular space] <=> Nitric oxide [periplasm]
   Genes: phoE or ompF or ompN or ompC
   MetaNetX MNXR101998

198. Ornithine transport via diffusion (extracellular to periplasm) (ORNtex)
   Ornithine [extracellular space] <=> Ornithine [periplasm]
   Genes: phoE or ompF or ompN or ompC
   MetaNetX MNXR102223

199. Orotate transport via diffusion (extracellular to periplasm) (OROTtex)
   Orotate [extracellular space] <=> Orotate [periplasm]
   Genes: ompC or ompN or ompF or phoE
   MetaNetX MNXR102230

200. Phenethylacetaldehyde transport via diffusion (extracellular to periplasm) (PACALDtex)
   Phenylacetaldehyde [extracellular space] <=> Phenylacetaldehyde [periplasm]
   Genes: phoE or ompF or ompN or ompC
   MetaNetX MNXR102312

201. Superoxide anion transport via diffusion (extracellular to periplasm) (O2Stex)
   Superoxide anion [extracellular space] <=> Superoxide anion [periplasm]
   Genes: ompN or ompC or phoE or ompF
   MetaNetX MNXR102089

202. Oxygen transport via diffusion (extracellular to periplasm) (O2tex)
   O2 [extracellular space] <=> O2 [periplasm]
   Genes: phoE or ompF or ompN or ompC
   MetaNetX MNXR102090

203. Octanoate transport via diffusion (extracellular to periplasm) (OCTAtex)
   Octanoate (n-C8:0) [extracellular space] <=> Octanoate (n-C8:0) [periplasm]
   Genes: phoE or ompF or ompN or ompC
   Rhea 29761, 29762; MetaNetX MNXR99126

204. Phenethylamine transport via diffusion (extracellular to periplasm) (PEAMNtex)
   Phenethylamine [extracellular space] <=> Phenethylamine [periplasm]
   Genes: phoE or ompF or ompN or ompC
   Rhea 29745, 29744; MetaNetX MNXR102462

205. L-phenylalanine transport via diffusion (extracellular to periplasm) (PHEtex)
   L-Phenylalanine [extracellular space] <=> L-Phenylalanine [periplasm]
   Genes: phoE or ompF or ompN or ompC
   Rhea 27952, 27951; MetaNetX MNXR102637

206. Phosphate transport via diffusion (extracellular to periplasm) (PItex)
   Phosphate [extracellular space] <=> Phosphate [periplasm]
   Genes: phoE or ompF or ompN or ompC
   Rhea 32824, 32826; MetaNetX MNXR102871

207. Pantothenate transport via diffusion (extracellular to periplasm) (PNTOtex)
   (R)-Pantothenate [extracellular space] <=> (R)-Pantothenate [periplasm]
   Genes: phoE or ompF or ompN or ompC
   Rhea 34978, 34975; MetaNetX MNXR103051

208. Propanal transport via diffusion (extracellular to periplasm) (PPALtex)
   Propanal [extracellular space] <=> Propanal [periplasm]
   Genes: phoE or ompF or ompN or ompC
   MetaNetX MNXR103071

209. Propionate transport via diffusion (PPAtex)
   Propionate (n-C3:0) [extracellular space] <=> Propionate (n-C3:0) [periplasm]
   Genes: ompN or ompF or ompC or phoE
   MetaNetX MNXR103094

210. Pyridoxal transport via diffusion (extracellular) (PYDXtex)
   Pyridoxal [extracellular space] <=> Pyridoxal [periplasm]
   Genes: ompC or ompF or ompN or phoE
   Rhea 28462, 28465; MetaNetX MNXR103370

211. 3-phenylpropionate transport via diffusion (extracellular to periplasm) (PPPNtex)
   Phenylpropanoate [extracellular space] <=> Phenylpropanoate [periplasm]
   Genes: phoE or ompF or ompN or ompC
   Rhea 29748, 29750; MetaNetX MNXR103136

212. Phosphonate transport via diffusion (extracellular to periplasm) (PPTtex)
   Phosphonate [extracellular space] <=> Phosphonate [periplasm]
   Genes: phoE or ompF or ompN or ompC
   MetaNetX MNXR103151

213. L-Prolinylglycine transport via diffusion (extracellular to periplasm) (PROGLYtex)
   L-Prolinylglycine [extracellular space] <=> L-Prolinylglycine [periplasm]
   Genes: phoE or ompF or ompN or ompC
   MetaNetX MNXR103191

214. L-proline transport via diffusion (extracellular to periplasm) (PROtex)
   L-Proline [extracellular space] <=> L-Proline [periplasm]
   Genes: ompN or ompC or phoE or ompF
   MetaNetX MNXR103213

215. Psicoselysine transporter via diffusion (extracellular) (PSCLYStex)
   Psicoselysine [extracellular space] <=> Psicoselysine [periplasm]
   Genes: ompC or ompN or phoE or ompF
   Rhea 28450, 28453; MetaNetX MNXR103228

216. D-sorbitol transport via diffusion (extracellular to periplasm) (SBTtex)
   D-Sorbitol [extracellular space] <=> D-Sorbitol [periplasm]
   Genes: phoE or ompF or ompN or ompC
   MetaNetX MNXR104288

217. Phospho-L-serine transport via diffusion (extracellular to periplasm) (PSERtex)
   O-Phospho-L-serine [extracellular space] <=> O-Phospho-L-serine [periplasm]
   Genes: phoE or ompF or ompN or ompC
   MetaNetX MNXR103246

218. Selenate transport via diffusion (extracellular to periplasm) (SELtex)
   Selenate [extracellular space] <=> Selenate [periplasm]
   Genes: ompN or ompF or ompC or phoE
   Rhea 34889, 34887; MetaNetX MNXR104327

219. Pyruvate transport via diffusion (extracellular to periplasm) (PYRtex)
   Pyruvate [extracellular space] <=> Pyruvate [periplasm]
   Genes: phoE or ompF or ompN or ompC
   MetaNetX MNXR103384

220. L-serine transport via diffusion (extracellular to periplasm) (SERtex)
   L-Serine [extracellular space] <=> L-Serine [periplasm]
   Genes: phoE or ompF or ompN or ompC
   Rhea 35033, 35034; MetaNetX MNXR104354

221. Putrescine transport via diffusion (extracellular to periplasm) (PTRCtex)
   Putrescine [extracellular space] <=> Putrescine [periplasm]
   Genes: phoE or ompF or ompN or ompC
   MetaNetX MNXR103339

222. Quinate transport via diffusion (extracellular to periplasm) (QUIN2tex)
   Quinate [extracellular space] <=> Quinate [periplasm]
   Genes: ompC or ompN or phoE or ompF
   Rhea 35197, 35195; MetaNetX MNXR103397

223. Shikimate transport via diffusion (extracellular to periplasm) (SKMtex)
   Shikimate [extracellular space] <=> Shikimate [periplasm]
   Genes: phoE or ompF or ompN or ompC
   MetaNetX MNXR104394

224. Selenite transport via diffusion (extracellular to periplasm) (SLNTtex)
   Selenite [extracellular space] <=> Selenite [periplasm]
   Genes: ompN or ompF or ompC or phoE
   Rhea 34894, 34891; MetaNetX MNXR104325

225. SO2 transport via diffusion (extracellular to periplasm) (SO2tex)
   Sulfur dioxide [extracellular space] <=> Sulfur dioxide [periplasm]
   Genes: phoE or ompF or ompN or ompC
   MetaNetX MNXR104456

226. Sulfite transport via diffusion (extracellular to periplasm) (SO3tex)
   Sulfite [extracellular space] <=> Sulfite [periplasm]
   Genes: phoE or ompF or ompN or ompC
   MetaNetX MNXR104460

227. Sulfate transport via diffusion (extracellular to periplasm) (SO4tex)
   Sulfate [extracellular space] <=> Sulfate [periplasm]
   Genes: phoE or ompF or ompN or ompC
   Rhea 34983, 34984; MetaNetX MNXR104469

228. Pyridoxamine transport via diffusion (extracellular) (PYDAMtex)
   Pyridoxamine [extracellular space] <=> Pyridoxamine [periplasm]
   Genes: ompC or ompF or ompN or phoE
   Rhea 28468, 28467; MetaNetX MNXR103358

229. Pyridoxine transport via diffusion (extracellular) (PYDXNtex)
   Pyridoxine [extracellular space] <=> Pyridoxine [periplasm]
   Genes: ompC or ompF or ompN or phoE
   Rhea 28472, 28470; MetaNetX MNXR103364

230. Spermidine transport via diffusion (extracellular to periplasm) (SPMDtex)
   Spermidine [extracellular space] <=> Spermidine [periplasm]
   Genes: phoE or ompF or ompN or ompC
   Rhea 35040, 35039; MetaNetX MNXR104495

231. Thiamine transport via diffusion (extracellular to periplasm) (THMtex)
   Thiamin [extracellular space] <=> Thiamin [periplasm]
   Genes: phoE or ompF or ompN or ompC
   MetaNetX MNXR131128

232. Phospho-L-threonine transport via diffusion (extracellular to periplasm) (THRPtex)
   L-Threonine O-3-phosphate [extracellular space] <=> L-Threonine O-3-phosphate [periplasm]
   Genes: phoE or ompF or ompN or ompC
   MetaNetX MNXR104845

233. Succinate transport via diffusion (extracellular to periplasm) (SUCCtex)
   Succinate [extracellular space] <=> Succinate [periplasm]
   Genes: phoE or ompF or ompN or ompC
   MetaNetX MNXR104619

234. L-threonine transport via diffusion (extracellular to periplasm) (THRtex)
   L-Threonine [extracellular space] <=> L-Threonine [periplasm]
   Genes: phoE or ompF or ompN or ompC
   Rhea 35022, 35020; MetaNetX MNXR104852

235. Sucrose transport transport via diffusion (extracellular to periplasm) (SUCRtex)
   Sucrose [extracellular space] <=> Sucrose [periplasm]
   Genes: phoE or ompF or ompN or ompC
   MetaNetX MNXR104641

236. Thymine transport via diffusion (extracellular to periplasm) (THYMtex)
   Thymine [extracellular space] <=> Thymine [periplasm]
   Genes: ompF or ompN or ompC or phoE
   MetaNetX MNXR104853

237. Ribose 5-phosphate transport via diffusion (extracellular to periplasm) (R5Ptex)
   Alpha-D-Ribose 5-phosphate [extracellular space] <=> Alpha-D-Ribose 5-phosphate [periplasm]
   Genes: phoE or ompF or ompN or ompC
   MetaNetX MNXR103411

238. Trimethylamine N-oxide transport via diffusion (extracellular to periplasm) (TMAOtex)
   Trimethylamine N-oxide [extracellular space] <=> Trimethylamine N-oxide [periplasm]
   Genes: phoE or ompF or ompN or ompC
   MetaNetX MNXR104882

239. Sulfoaceate transport via diffusion (extracellular to periplasm) (SULFACtex)
   Sulfoacetate [extracellular space] <=> Sulfoacetate [periplasm]
   Genes: ompN or ompC or phoE or ompF
   MetaNetX MNXR104646

240. D-tartrate transport via diffusion (extracellular to periplasm) (TARTRDtex)
   D-tartrate [extracellular space] <=> D-tartrate [periplasm]
   Genes: ompN or ompC or phoE or ompF
   Rhea 35199, 35200; MetaNetX MNXR104722

241. Trimethylamine transport via diffusion (extracellular to periplasm) (TMAtex)
   Trimethylamine [extracellular space] <=> Trimethylamine [periplasm]
   Genes: phoE or ompF or ompN or ompC
   MetaNetX MNXR104884

242. Tartrate transport via diffusion (extracellular to periplasm) (TARTRtex)
   L-tartrate [extracellular space] <=> L-tartrate [periplasm]
   Genes: phoE or ompF or ompN or ompC
   MetaNetX MNXR104724

243. Taurine transport via diffusion (extracellular to periplasm) (TAURtex)
   Taurine [extracellular space] <=> Taurine [periplasm]
   Genes: phoE or ompF or ompN or ompC
   MetaNetX MNXR104733

244. Thiocyanate transport via diffusion (extracellular to periplasm) (TCYNTtex)
   Thiocyanate [extracellular space] <=> Thiocyanate [periplasm]
   Genes: phoE or ompF or ompN or ompC
   MetaNetX MNXR104749

245. Trehalose transport via diffusion (extracellular to periplasm) (TREtex)
   Trehalose [extracellular space] <=> Trehalose [periplasm]
   Genes: phoE or ompF or ompN or ompC
   Rhea 17631, 17632; MetaNetX MNXR104933

246. Thymidine transport via diffusion (extracellular to periplasm) (THMDtex)
   Thymidine [extracellular space] <=> Thymidine [periplasm]
   Genes: phoE or ompF or ompN or ompC
   MetaNetX MNXR104821

247. L-tryptophan transport via diffusion (extracellular to periplasm) (TRPtex)
   L-Tryptophan [extracellular space] <=> L-Tryptophan [periplasm]
   Genes: phoE or ompF or ompN or ompC
   MetaNetX MNXR104949

248. Thiosulfate transport via diffusion (extracellular to periplasm) (TSULtex)
   Thiosulfate [extracellular space] <=> Thiosulfate [periplasm]
   Genes: phoE or ompF or ompN or ompC
   Rhea 32808, 32810; MetaNetX MNXR104966

249. Tetracycline transport via diffusion (extracellular to periplasm) (TTRCYCtex)
   Tetracycline [extracellular space] <=> Tetracycline [periplasm]
   Genes: ompN or ompC or ompF or phoE
   Rhea 35242, 35240; MetaNetX MNXR104976

250. Tyramine transport via diffusion (extracellular to periplasm) (TYMtex)
   Tyramine [extracellular space] <=> Tyramine [periplasm]
   Genes: phoE or ompF or ompN or ompC
   MetaNetX MNXR104985

251. Phopho-L-tyrosine transport via diffusion (extracellular to periplasm) (TYRPtex)
   Phosphotyrosine [extracellular space] <=> Phosphotyrosine [periplasm]
   Genes: ompC or phoE or ompF or ompN
   MetaNetX MNXR104999

252. L-tyrosine transport via diffusion (extracellular to periplasm) (TYRtex)
   L-Tyrosine [extracellular space] <=> L-Tyrosine [periplasm]
   Genes: phoE or ompF or ompN or ompC
   MetaNetX MNXR105002

253. Tungstate transport via diffusion (extracellular to periplasm) (TUNGStex)
   Tungstate [extracellular space] <=> Tungstate [periplasm]
   Genes: ompC or ompN or phoE or ompF
   Rhea 32842, 32841; MetaNetX MNXR104979

254. UDP-N-acetyl-D-glucosamine transport via diffusion (extracellular to periplasm) (UACGAMtex)
   UDP-N-acetyl-D-glucosamine [extracellular space] <=> UDP-N-acetyl-D-glucosamine [periplasm]
   Genes: phoE or ompF or ompN or ompC
   MetaNetX MNXR105021

255. L-valine transport via diffusion (extracellular to periplasm) (VALtex)
   L-Valine [extracellular space] <=> L-Valine [periplasm]
   Genes: phoE or ompF or ompN or ompC
   Rhea 29706, 29703; MetaNetX MNXR105190

256. UDP-N-acetyl-D-galactosamine transport via diffusion (extracellular to periplasm) (UDPACGALtex)
   UDP-N-acetyl-D-galactosamine [extracellular space] <=> UDP-N-acetyl-D-galactosamine [periplasm]
   Genes: phoE or ompF or ompN or ompC
   MetaNetX MNXR105046

257. UDPgalactose transport via diffusion (extracellular to periplasm) (UDPGALtex)
   UDPgalactose [extracellular space] <=> UDPgalactose [periplasm]
   Genes: phoE or ompF or ompN or ompC
   MetaNetX MNXR105061

258. Xanthine transport via diffusion (extracellular to periplasm) (XANtex)
   Xanthine [extracellular space] <=> Xanthine [periplasm]
   Genes: phoE or ompF or ompN or ompC
   MetaNetX MNXR105226

259. XMP transport via diffusion (extracellular to periplasm) (XMPtex)
   Xanthosine 5'-phosphate [extracellular space] <=> Xanthosine 5'-phosphate [periplasm]
   Genes: phoE or ompF or ompN or ompC
   MetaNetX MNXR105231

260. Xanthosine transport via diffusion (extracellular to periplasm) (XTSNtex)
   Xanthosine [extracellular space] <=> Xanthosine [periplasm]
   Genes: phoE or ompF or ompN or ompC
   MetaNetX MNXR105247

261. Ribose transport via diffusion (extracellular to periplasm) (RIBtex)
   D-Ribose [extracellular space] <=> D-Ribose [periplasm]
   Genes: phoE or ompF or ompN or ompC
   MetaNetX MNXR104036

262. UDP-D-glucuronate transport via diffusion (extracellular to periplasm) (UDPGLCURtex)
   UDP-D-glucuronate [extracellular space] <=> UDP-D-glucuronate [periplasm]
   Genes: phoE or ompF or ompN or ompC
   MetaNetX MNXR105066

263. L-xylulose transport via diffusion (extracellular to periplasm) (XYLUtex)
   L-Xylulose [extracellular space] <=> L-Xylulose [periplasm]
   Genes: phoE or ompF or ompN or ompC
   MetaNetX MNXR138931

264. UDPglucose transport via diffusion (extracellular to periplasm) (UDPGtex)
   UDPglucose [extracellular space] <=> UDPglucose [periplasm]
   Genes: phoE or ompF or ompN or ompC
   MetaNetX MNXR143086

265. D-xylose transport via diffusion (extracellular to periplasm) (XYLtex)
   D-Xylose [extracellular space] <=> D-Xylose [periplasm]
   Genes: phoE or ompF or ompN or ompC
   MetaNetX MNXR105270

266. Zinc (Zn+2) transport via diffusion (extracellular to periplasm) (Zn2tex)
   Zinc [extracellular space] <=> Zinc [periplasm]
   Genes: phoE or ompF or ompN or ompC
   Rhea 29353, 29351; MetaNetX MNXR105280

267. L-rhamnose transport via diffusion (extracellular to periplasm) (RMNtex)
   L-Rhamnose [extracellular space] <=> L-Rhamnose [periplasm]
   Genes: ompC or phoE or ompF or ompN
   Rhea 34995, 34998; MetaNetX MNXR104042

268. UMP transport via diffusion (extracellular to periplasm) (UMPtex)
   UMP [extracellular space] <=> UMP [periplasm]
   Genes: ompF or ompN or ompC or phoE
   Rhea 27927, 27929; MetaNetX MNXR105127

269. Uracil transport via diffusion (extracellular to periplasm) (URAtex)
   Uracil [extracellular space] <=> Uracil [periplasm]
   Genes: phoE or ompF or ompN or ompC
   Rhea 27320, 28622; MetaNetX MNXR105147

270. Urea transport via diffusion (extracellular to periplasm) (UREAtex)
   Urea [extracellular space] <=> Urea [periplasm]
   Genes: phoE or ompF or ompN or ompC
   Rhea 32802, 32799; MetaNetX MNXR105156